# One carbon pool by folate - Pseudomonas sp. MM213
KEGG pathway psmd00670
Organism: Pseudomonas sp. MM213 (Prokaryotes > Bacteria > other Gammaproteobacteria > Pseudomonas)
Projected from a reference pathway through KEGG orthologs, so not all of it need apply to this organism.
Only part of this genome's gene assignments is listed here.
Class: Metabolism > Metabolism of cofactors and vitamins

[Betaine biosynthesis, choline => betaine (module M00555, complete in this genome)]
Step 1: Choline => Betaine aldehyde. Choline + Acceptor <=> Betaine aldehyde + Reduced acceptor (R01025, EC 1.1.99.1). Catalysed by choline dehydrogenase: betA (K5R88_18560).
Step 2: Betaine aldehyde => Betaine. Betaine aldehyde + NAD+ + H2O <=> Betaine + NADH + 2 H+ (R02565, EC 1.2.1.8). Catalysed by betaine-aldehyde dehydrogenase: betB (K5R88_18555). Alternatively: Betaine aldehyde + NADP+ + H2O <=> Betaine + NADPH + 2 H+ (R02566, EC 1.2.1.8). Catalysed by betaine-aldehyde dehydrogenase: betB.

[Methionine degradation (module M00035, partly present)]
Step 1: L-Methionine => S-Adenosyl-L-methionine. Orthophosphate + Diphosphate + S-Adenosyl-L-methionine <=> ATP + L-Methionine + H2O (R00177, EC 2.5.1.6). Catalysed by S-adenosylmethionine synthetase: metK (K5R88_18675).
Step 2: S-Adenosyl-L-methionine => S-Adenosyl-L-homocysteine. Reaction R04858.
Step 3: S-Adenosyl-L-homocysteine => L-Homocysteine. S-Adenosyl-L-homocysteine + H2O <=> Adenosine + L-Homocysteine (R00192, EC 3.13.2.1). Catalysed by adenosylhomocysteinase: ahcY (K5R88_18730).
Step 4: L-Serine + L-Homocysteine => L-Cystathionine. Reaction R01290.

[Further reactions]
- 5,10-Methylenetetrahydrofolate <=> 5,10-Methenyltetrahydrofolate. 5,10-Methylenetetrahydrofolate + NADP+ <=> 5,10-Methenyltetrahydrofolate + NADPH (R01220, EC 1.5.1.5). Catalysed by methylenetetrahydrofolate dehydrogenase (NADP+) / methenyltetrahydrofolate cyclohydrolase: folD (K5R88_11300).
- 5,10-Methenyltetrahydrofolate <=> 10-Formyltetrahydrofolate. 5,10-Methenyltetrahydrofolate + H2O <=> 10-Formyltetrahydrofolate + H+ (R01655, EC 3.5.4.9). Catalysed by methylenetetrahydrofolate dehydrogenase (NADP+) / methenyltetrahydrofolate cyclohydrolase: folD.
- 5-Methyltetrahydrofolate <=> Tetrahydrofolate. 5-Methyltetrahydrofolate + L-Homocysteine <=> Tetrahydrofolate + L-Methionine (R00946, EC 2.1.1.13). Catalysed by 5-methyltetrahydrofolate--homocysteine methyltransferase: metH (K5R88_03865).
- Tetrahydrofolate <=> 5,10-Methylenetetrahydrofolate. [Protein]-S8-aminomethyldihydrolipoyllysine + Tetrahydrofolate <=> Dihydrolipoylprotein + 5,10-Methylenetetrahydrofolate + Ammonia (R04125, EC 2.1.2.10). Catalysed by glycine cleavage system T protein (aminomethyltransferase): gcvT (K5R88_14280), gcvT (K5R88_19445).
- Dihydrofolate <=> Tetrahydrofolate. Tetrahydrofolate + NAD+ <=> Dihydrofolate + NADH + H+ (R00936, EC 1.5.1.3). Catalysed by dihydromonapterin reductase / dihydrofolate reductase: folM (K5R88_25575).
- Dihydrofolate <=> Tetrahydrofolate. Tetrahydrofolate + NADP+ <=> Dihydrofolate + NADPH + H+ (R00939, EC 1.5.1.3). Catalysed by dihydromonapterin reductase / dihydrofolate reductase: folM.
- 5,10-Methylenetetrahydrofolate => 5-Methyltetrahydrofolate. 5-Methyltetrahydrofolate + NAD+ <=> 5,10-Methylenetetrahydrofolate + NADH + H+ (R07168, EC 1.5.1.54). Catalysed by methylenetetrahydrofolate reductase (NADH): metF (K5R88_18735).
- 5,10-Methenyltetrahydrofolate => Folinic acid. Folinic acid <=> 5,10-Methenyltetrahydrofolate + H2O (R02300, EC 2.1.2.10). Catalysed by glycine cleavage system T protein (aminomethyltransferase): gcvT.
- 5,10-Methenyltetrahydrofolate => Tetrahydrofolate. 5'-Phosphoribosylglycinamide + 5,10-Methenyltetrahydrofolate + H2O <=> 5'-Phosphoribosyl-N-formylglycinamide + Tetrahydrofolate (R04326, EC 2.1.2.2). Catalysed by phosphoribosylglycinamide formyltransferase 1: purN (K5R88_29550).
- 10-Formyltetrahydrofolate => Tetrahydrofolate. 10-Formyltetrahydrofolate + H2O <=> Formate + Tetrahydrofolate (R00944, EC 3.5.1.10). Catalysed by formyltetrahydrofolate deformylase: purU (K5R88_14490), purU (K5R88_18375).
- 10-Formyltetrahydrofolate <=> Tetrahydrofolate. 10-Formyltetrahydrofolate + 5'-Phosphoribosylglycinamide <=> Tetrahydrofolate + 5'-Phosphoribosyl-N-formylglycinamide (R04325, EC 2.1.2.2). Catalysed by phosphoribosylglycinamide formyltransferase 1: purN.
- 10-Formyltetrahydrofolate <=> Tetrahydrofolate. 10-Formyltetrahydrofolate + 1-(5'-Phosphoribosyl)-5-amino-4-imidazolecarboxamide <=> Tetrahydrofolate + 1-(5'-Phosphoribosyl)-5-formamido-4-imidazolecarboxamide (R04560, EC 2.1.2.3). Catalysed by phosphoribosylaminoimidazolecarboxamide formyltransferase / IMP cyclohydrolase: purH (K5R88_24230).

[Other genes on the map]
- lpdA (K5R88_03980): dihydrolipoyl dehydrogenase [K00382; EC 1.8.1.4]
- lpdA (K5R88_20875): dihydrolipoyl dehydrogenase [K00382; EC 1.8.1.4]
- lpdA (K5R88_29485): dihydrolipoyl dehydrogenase [K00382; EC 1.8.1.4]
- gcvH (K5R88_14265): glycine cleavage system H protein [K02437]
- gcvH (K5R88_19440): glycine cleavage system H protein [K02437]

[Modules complete in this genome]
- Betaine biosynthesis, choline => betaine (M00555)
